# Cardiolipin Biosynthesis CL(12:0/i-13:0/16:0/25:0) (SMP0620058)

Organism: Rattus norvegicus
Category: Metabolite Pathway / Metabolic
Propagated by homology from SMP0193185

## Description
Cardiolipin (CL) is an important component of the inner mitochondrial membrane where it constitutes about 20% of the total lipid composition. It is essential for the optimal function of numerous enzymes that are involved in mitochondrial energy metabolism (Wikipedia). Cardiolipin biosynthesis occurs mainly in the mitochondria, but there also exists an alternative synthesis route for CDP-diacylglycerol that takes place in the endoplasmic reticulum. This second route may supplement this pathway. All membrane-localized enzymes are coloured dark green in the image. First, dihydroxyacetone phosphate (or glycerone phosphate) from glycolysis is used by the cytosolic enzyme glycerol-3-phosphate dehydrogenase [NAD(+)] to synthesize sn-glycerol 3-phosphate. Second, the mitochondrial outer membrane enzyme glycerol-3-phosphate acyltransferase esterifies an acyl-group to the sn-1 position of sn-glycerol 3-phosphate to form 1-acyl-sn-glycerol 3-phosphate (lysophosphatidic acid or LPA). Third, the enzyme 1-acyl-sn-glycerol-3-phosphate acyltransferase converts LPA into phosphatidic acid (PA or 1,2-diacyl-sn-glycerol 3-phosphate) by esterifying an acyl-group to the sn-2 position of the glycerol backbone. PA is then transferred to the inner mitochondrial membrane to continue cardiolipin synthesis. Fourth, magnesium-dependent phosphatidate cytidylyltransferase catalyzes the conversion of PA into CDP-diacylglycerol. Fifth, CDP-diacylglycerol--glycerol-3-phosphate 3-phosphatidyltransferase synthesizes phosphatidylglycerophosphate (PGP). Sixth, phosphatidylglycerophosphatase and protein-tyrosine phosphatase dephosphorylates PGP to form phosphatidylglycerol (PG). Last, cardiolipin synthase catalyzes the synthesis of cardiolipin by transferring a phosphatidyl group from a second CDP-diacylglycerol to PG. It requires a divalent metal cation cofactor.

## References
PMID 15057822, PMID 22673903, PMID 15489334, PMID 15632090